# De Novo Triacylglycerol Biosynthesis TG(i-24:0/10:0/i-18:0) (SMP0149452)

Organism: Mus musculus
Category: Metabolite Pathway / Metabolic

## Description
A triglyceride (TG, triacylglycerol, TAG, or triacylglyceride) is an ester derived from glycerol and three fatty acids. Triglycerides are the main constituents of body fat in humans and other animals, as well as vegetable fat. They are also present in the blood to enable the bidirectional transference of adipose fat and blood glucose from the liver, and are a major component of human skin oils. (Wikipedia) De novo biosynthesis of triglycerides is also known as the phosphatidic acid pathway, and it is mainly associated with the liver and adipose tissue. All membrane-localized enzymes are coloured dark green in the image. First, dihydroxyacetone phosphate (or glycerone phosphate) from glycolysis is used by the cytosolic enzyme glycerol-3-phosphate dehydrogenase [NAD(+)] to synthesize sn-glycerol 3-phosphate. Second, the mitochondrial outer membrane enzyme glycerol-3-phosphate acyltransferase esterifies an acyl-group to the sn-1 position of sn-glycerol 3-phosphate to form 1-acyl-sn-glycerol 3-phosphate (lysophosphatidic acid or LPA). The next three steps are localized to the endoplasmic reticulum membrane. The enzyme 1-acyl-sn-glycerol-3-phosphate acyltransferase converts LPA into phosphatidic acid (1,2-diacyl-sn-glycerol 3-phosphate) by esterifying an acyl-group to the sn-2 position of the glycerol backbone. Next, magnesium-dependent phosphatidate phosphatase catalyzes the conversion of phosphatidic acid into diacylglycerol. Last, the enzyme diacylglycerol O-acyltransferase synthesizes triacylglycerol from diacylglycerol and a fatty acyl-CoA.

## Reactions among these elements
1. Dihydroxyacetone phosphate + NADH => Glycerol 3-phosphate + NAD; catalysed by Glycerol-3-phosphate dehydrogenase [NAD(+)], cytoplasmic (Gpd1)
2. Isotetracosanoyl-CoA + Glycerol 3-phosphate => Coenzyme A + LysoPA(i-24:0/0:0); catalysed by Glycerol-3-phosphate acyltransferase (Gpam)
3. LysoPA(i-24:0/0:0) + Decanoyl-CoA => Coenzyme A + PA(i-24:0/10:0); catalysed by 1-Acyl-sn-glycerol-3-phosphate acyltransferase
4. PA(i-24:0/10:0) + Water => DG(i-24:0/10:0/0:0) + Phosphate; catalysed by Phosphatidate phosphatase
5. DG(i-24:0/10:0/0:0) + Isooctadecanoyl-CoA => TG(i-24:0/10:0/i-18:0) + Coenzyme A; catalysed by Diacylglycerol O-acyltransferase

## Proteins
Glycerol-3-phosphate dehydrogenase [NAD(+)], cytoplasmic (Gpd1, P13707)

## Metabolites
Coenzyme A; Decanoyl-CoA; DG(i-24:0/10:0/0:0); Dihydroxyacetone phosphate; Glycerol 3-phosphate; Hydrogen Ion; Isooctadecanoyl-CoA; Isotetracosanoyl-CoA; LysoPA(i-24:0/0:0); NAD; NADH; PA(i-24:0/10:0); Phosphate; TG(i-24:0/10:0/i-18:0); Water

## References
PMID 3027100, PMID 3755721, PMID 3015943, PMID 1721057, PMID 16682971, PMID 16141072, PMID 9299423, PMID 14656967, PMID 15367102, PMID 11792863, PMID 11138012, PMID 9789033